allOutput (diCenzo-GC/S_meliloti_pSymA_swapping): One carbon pool by folate
Organism: an organism or community that the file does not name
8 reactions and 10 genes.
The model file names no subsystems; reactions are grouped by the subsystem or pathway that their identifiers have in BiGG, VMH, KEGG or MetaCyc, so a group may be only a fragment of its pathway.

reaction | equation | compartment | EC | gene rule | PMID
rxn00910_c0: 5-methyltetrahydrofolate:NADP+ oxidoreductase | NADP + 5-Methyltetrahydrofolate <-> H+ + NADPH + 5-10-Methylenetetrahydrofolate | cytosol | 1.5.1.20 | Annotated_BL225C.CDS.9154 or Annotated_BL225C.CDS.8932 | -
rxn04954_c0: 5-methyltetrahydrofolate:NAD+ oxidoreductase | NAD + 5-Methyltetrahydrofolate <-> H+ + NADH + 5-10-Methylenetetrahydrofolate | cytosol | 1.5.1.20 | Annotated_BL225C.CDS.9154 or Annotated_BL225C.CDS.8932 | -
rxn00907_c0: 5,10-methylenetetrahydrofolate:NADP+ oxidoreductase | NADP + 5-10-Methylenetetrahydrofolate <-> NADPH + 5-10-Methenyltetrahydrofolate | cytosol | 1.5.1.5 | (Annotated_BL225C.CDS.10323 or Annotated_BL225C.CDS.7445) and (Annotated_BL225C.CDS.10323 or Annotated_BL225C.CDS.7445) | -
rxn01211_c0: 5,10-Methenyltetrahydrofolate 5-hydrolase(decyclizing) | H2O + 5-10-Methenyltetrahydrofolate <-> H+ + 10-Formyltetrahydrofolate | cytosol | 3.5.4.9 | ((Annotated_BL225C.CDS.10323 or Annotated_BL225C.CDS.7445) and (Annotated_BL225C.CDS.10323 or Annotated_BL225C.CDS.7445)) or Annotated_BL225C.CDS.9346 | -
rxn00690_c0: Formate:tetrahydrofolate ligase (ADP-forming) | ATP + Formate + Tetrahydrofolate <-> ADP + Phosphate + 10-Formyltetrahydrofolate | cytosol | 6.3.4.3 | Annotated_BL225C.CDS.9346 | -
rxn01653_c0: 5-Formyltetrahydrofolate cyclo-ligase (ADP-forming) | ATP + 5-Formyltetrahydrofolate -> ADP + Phosphate + 5-10-Methenyltetrahydrofolate | cytosol | 6.3.3.2 | Annotated_BL225C.CDS.10317 or Annotated_BL225C.CDS.9722 | -
rxn00686_c0: 5,6,7,8-Tetrahydrofolate:NADP+ oxidoreductase | NADP + Tetrahydrofolate <-> H+ + NADPH + Dihydrofolate | cytosol | 1.5.1.3 | (Annotated_BL225C.CDS.2092 or Annotated_BL225C.CDS.8950) or Annotated_BL225C.CDS.7938 | -
rxn01602_c0: Dihydrofolate:NADP+ oxidoreductase | NADP + Dihydrofolate <-> H+ + NADPH + Folate | cytosol | 1.5.1.3 | (Annotated_BL225C.CDS.2092 or Annotated_BL225C.CDS.8950) or Annotated_BL225C.CDS.7938 | -

Genes: Annotated_BL225C.CDS.9154, Annotated_BL225C.CDS.8932, Annotated_BL225C.CDS.9346, Annotated_BL225C.CDS.10323, Annotated_BL225C.CDS.7445, Annotated_BL225C.CDS.2092, Annotated_BL225C.CDS.8950, Annotated_BL225C.CDS.7938, Annotated_BL225C.CDS.10317, Annotated_BL225C.CDS.9722